One subsystem of Lactobacillus rhamnosus strain Lrh47 (Tjmoutinho/Lactobacillus), a genome-scale metabolic model of Lacticaseibacillus rhamnosus: 4 reactions and 3 genes.
The model file names no subsystems; reactions are grouped by the subsystem or pathway that their identifiers have in BiGG, VMH, KEGG or MetaCyc, so a group may be only a fragment of its pathway.

reaction | equation | compartment | EC | gene rule | PMID
beta-D-Galactosyl-1,4-beta-D-glucosylceramide galactohydrolase | H2O + LacCer <=> Galactose + Glucocerebroside | cytosol | 3.2.1.23 | 47715_._280_._peg_._2334 | -
beta-D-Galactosyl-1,4-beta-D-glucosylceramide galactohydrolase | H2O + LacCer <=> beta D-Galactose + Glucocerebroside | cytosol | 3.2.1.23 | 47715_._280_._peg_._2334 | -
Sphingomyelin cholinephosphohydrolase | H2O + Sphingomyelin <=> H+ + Ceramide + Phosphocholine | cytosol | 3.1.4.12 | 47715_._280_._peg_._56 | -
Acylneuraminyl hydrolase | Neu5Ac + Cerebroside <=> H2O + GM4 | cytosol | 3.2.1.18 | 47715_._280_._peg_._2678 | -

Subsystem: Sphingolipid metabolism